Cardiolipin Biosynthesis CL(i-12:0/13:0/i-15:0/a-25:0) (SMP0670091)

Organism: Rattus norvegicus
Category: Metabolite Pathway / Metabolic
Propagated by homology from SMP0228202

Summary:
Cardiolipin (CL) is an important component of the inner mitochondrial membrane where it constitutes about 20% of the total lipid composition. It is essential for the optimal function of numerous enzymes that are involved in mitochondrial energy metabolism (Wikipedia). Cardiolipin biosynthesis occurs mainly in the mitochondria, but there also exists an alternative synthesis route for CDP-diacylglycerol that takes place in the endoplasmic reticulum. This second route may supplement this pathway. All membrane-localized enzymes are coloured dark green in the image. First, dihydroxyacetone phosphate (or glycerone phosphate) from glycolysis is used by the cytosolic enzyme glycerol-3-phosphate dehydrogenase [NAD(+)] to synthesize sn-glycerol 3-phosphate. Second, the mitochondrial outer membrane enzyme glycerol-3-phosphate acyltransferase esterifies an acyl-group to the sn-1 position of sn-glycerol 3-phosphate to form 1-acyl-sn-glycerol 3-phosphate (lysophosphatidic acid or LPA). Third, the enzyme 1-acyl-sn-glycerol-3-phosphate acyltransferase converts LPA into phosphatidic acid (PA or 1,2-diacyl-sn-glycerol 3-phosphate) by esterifying an acyl-group to the sn-2 position of the glycerol backbone. PA is then transferred to the inner mitochondrial membrane to continue cardiolipin synthesis. Fourth, magnesium-dependent phosphatidate cytidylyltransferase catalyzes the conversion of PA into CDP-diacylglycerol. Fifth, CDP-diacylglycerol--glycerol-3-phosphate 3-phosphatidyltransferase synthesizes phosphatidylglycerophosphate (PGP). Sixth, phosphatidylglycerophosphatase and protein-tyrosine phosphatase dephosphorylates PGP to form phosphatidylglycerol (PG). Last, cardiolipin synthase catalyzes the synthesis of cardiolipin by transferring a phosphatidyl group from a second CDP-diacylglycerol to PG. It requires a divalent metal cation cofactor.

References:
PMID 15057822, PMID 22673903, PMID 15489334, PMID 15632090